Purine synthesis in Campylobacter coli 1948
Subsystem of AGORA2 Campylobacter coli 1948, a genome-scale metabolic model of Campylobacter coli 1948, version 2.01. It holds 11 reactions and 14 genes.

1. adenylsuccinate lyase, EC 4.3.2.2
   N6-(1,2-Dicarboxyethyl)-AMP <=> AMP + Fumarate  (cytosol)
   Genes: (purB [WP_002779897.1] or CCO61_RS04250 or CCO61_RS06890 or WP_002819983.1 or purB [WP_002779145.1]) or (purB [WP_002779897.1] or WP_002819983.1 or CCO61_RS06890 or CCO61_RS04250 or purB [WP_002779145.1])

2. adenylosuccinate lyase, EC 4.3.2.2
   (S)-2-[5-Amino-1-(5-phospho-D-ribosyl)imidazole-4-carboxamido]succinate <=> 5-Amino-1-(5-Phospho-D-ribosyl)imidazole-4-carboxamide + Fumarate  (cytosol)
   Genes: (purB [WP_002779897.1] or CCO61_RS04250 or WP_002819983.1 or CCO61_RS06890 or purB [WP_002779145.1]) or (CCO61_RS06890 or WP_002819983.1 or CCO61_RS04250 or purB [WP_002779145.1] or purB [WP_002779897.1])

3. Phosphoribosylaminoimidazolecarboxamide Formyltransferase, EC 2.1.2.3
   10-Formyltetrahydrofolate + 5-Amino-1-(5-Phospho-D-ribosyl)imidazole-4-carboxamide <=> 5-Formamido-1-(5-phospho-D-ribosyl)imidazole-4-carboxamide + 5,6,7,8-Tetrahydrofolate  (cytosol)
   Genes: 887296.3.1328_12.peg

4. IMP Cyclohydrolase, EC 2.1.2.3, 3.5.4.10
   Water + IMP <=> 5-Formamido-1-(5-phospho-D-ribosyl)imidazole-4-carboxamide  (cytosol)
   Genes: 887296.3.1328_12.peg

5. Glutamine Phosphoribosyldiphosphate Amidotransferase, EC 2.4.2.14
   L-glutamine + Water + 5-Phospho-alpha-D-ribose 1-diphosphate => L-glutamate + Diphosphate + 5-Phospho-beta-D-ribosylamine  (cytosol)
   Genes: 887296.3.1451.peg

6. phosphoribosylglycinamide synthetase, EC 6.3.4.13
   ATP + Glycine + 5-Phospho-beta-D-ribosylamine => ADP + N1-(5-Phospho-D-ribosyl)glycinamide + proton + hydrogenphosphate  (cytosol)
   Genes: 887296.3.502.peg

7. phosphoribosylglycinamide formyltransferase, irreversible, EC 2.1.2.2
   10-Formyltetrahydrofolate + N1-(5-Phospho-D-ribosyl)glycinamide => N2-Formyl-N1-(5-phospho-D-ribosyl)glycinamide + proton + 5,6,7,8-Tetrahydrofolate  (cytosol)
   Genes: 887296.3.1290_3.peg

8. Phosphoribosylformylglycinamidine Synthase, EC 6.3.5.3
   ATP + N2-Formyl-N1-(5-phospho-D-ribosyl)glycinamide + L-glutamine + Water => ADP + 2-(Formamido)-N1-(5-phospho-D-ribosyl)acetamidine + L-glutamate + proton + hydrogenphosphate  (cytosol)
   Genes: 887296.3.1326_5.peg or 887296.3.612_7.peg or 887296.3.613_6.peg

9. phosphoribosylaminoimidazole synthase, EC 6.3.3.1
   ATP + 2-(Formamido)-N1-(5-phospho-D-ribosyl)acetamidine => ADP + 5-amino-1-(5-phospho-D-ribosyl)imidazole + 2 proton + hydrogenphosphate  (cytosol)
   Genes: 887296.3.1203_8.peg

10. Phosphoribosylaminoimidazole carboxylase, EC 4.1.1.21
   5-amino-1-(5-phospho-D-ribosyl)imidazole + ATP + Bicarbonate => 5-amino-1-(5-phospho-D-ribosyl)imidazole-4-carboxylate + ADP + proton + hydrogenphosphate  (cytosol)
   Genes: 887296.3.761_22.peg

11. phosphoribosylaminoimidazolesuccinocarboxamide synthase, EC 6.3.2.6
   5-amino-1-(5-phospho-D-ribosyl)imidazole-4-carboxylate + L-aspartate + ATP => (S)-2-[5-Amino-1-(5-phospho-D-ribosyl)imidazole-4-carboxamido]succinate + ADP + proton + hydrogenphosphate  (cytosol)
   Genes: 887296.3.611_10.peg

Genes: purB, CCO61_RS04250, CCO61_RS06890, WP_002819983.1, 887296.3.1328_12.peg, 887296.3.761_22.peg, 887296.3.1290_3.peg, 887296.3.1451.peg, 887296.3.502.peg, 887296.3.1203_8.peg, 887296.3.611_10.peg, 887296.3.1326_5.peg, 887296.3.612_7.peg, 887296.3.613_6.peg